Glycerophospholipid metabolism in Acinetobacter baumannii ABNIH1 (part 2 of 2)
Subsystem of AGORA2 Acinetobacter baumannii ABNIH1, a genome-scale metabolic model of Acinetobacter baumannii ABNIH1, version 2.01. It holds 182 reactions and 23 genes.

reaction | equation | compartment | EC | gene rule | PMID
isotetradecanoyl-phosphatidate cytidylyltransferase | CTP + H+ + 1,2-diisotetradecanoyl-sn-glycerol 3-phosphate (12-methyl-tridecanoyl, iso-C14) -> CDP-1,2-diisotetradecanoylglycerol (12-methyl-tridecanoyl, iso-C14) + Diphosphate | cytosol | 2.7.7.41 | ABNIH1_RS36480 | -
isotetradecanoyl-CDPdiacylglycerolsn-glycerol-3-phosphate 3-phosphatidyltransferase | CDP-1,2-diisotetradecanoylglycerol (12-methyl-tridecanoyl, iso-C14) + Glycerol 3-phosphate -> CMP + H+ + Phosphatidylglycerophosphate (12-methyltridecanoyl, iso-C14) | cytosol | 2.7.8.5 | ABNIH1_RS32520 | -
isotetradecanoyl-Phosphatidylglycerophosphate phosphohydrolase | H2O + Phosphatidylglycerophosphate (12-methyltridecanoyl, iso-C14) -> Phosphatidylglycerol (12-methyltridecanoyl, iso-C14) + phosphate | cytosol | 3.1.3.27 | ABNIH1_RS34215 | -
isotetradecanoyl-CDPdiacylglycerol-serine O-phosphatidyltransferase | CDP-1,2-diisotetradecanoylglycerol (12-methyl-tridecanoyl, iso-C14) + L-serine -> CMP + H+ + Phosphatidylserine (12-methyl-tridecanoyl, iso-C14) | cytosol | 2.7.8.8 | ABNIH1_RS37305 | -
isotetradecanoyl-phosphatidylserine decarboxylase | H+ + Phosphatidylserine (12-methyl-tridecanoyl, iso-C14) -> CO2 + Phosphatidylethanolamine (12-methyl-tridecanoyl, iso-C14) | cytosol | 4.1.1.65 | ABNIH1_RS34145 | -
isopentadecanoyl-glycerol-3-phosphate O-acyltransferase | Glycerol 3-phosphate + H+ + fa3coa,Iso-C15:0 CoA Isopentadecanoyl-CoA -> 1-isopentadecanoyl-sn-glycerol 3-phosphate (13-methyl-tetradecanoyl, iso-C15) + CoA | cytosol | 2.3.1.15 | ABNIH1_RS37690 | -
isopentadecanoyl-1-acylglycerol-3-phosphate O-acyltransferase | 1-isopentadecanoyl-sn-glycerol 3-phosphate (13-methyl-tetradecanoyl, iso-C15) + fa3coa,Iso-C15:0 CoA Isopentadecanoyl-CoA -> CoA + H+ + 1,2-diisopentadecanoyl-sn-glycerol 3-phosphate (13-methyl-tetradecanoyl, iso-C15) | cytosol | 2.3.1.51 | ABNIH1_RS30240 or ABNIH1_RS21425 | -
isopentadecanoyl-phosphatidate cytidylyltransferase | CTP + H+ + 1,2-diisopentadecanoyl-sn-glycerol 3-phosphate (13-methyl-tetradecanoyl, iso-C15) -> CDP-1,2-diisopentadecanoylglycerol (13-methyl-tetradecanoyl, iso-C15) + Diphosphate | cytosol | 2.7.7.41 | ABNIH1_RS36480 | -
isopentadecanoyl-CDPdiacylglycerolsn-glycerol-3-phosphate 3-phosphatidyltransferase | CDP-1,2-diisopentadecanoylglycerol (13-methyl-tetradecanoyl, iso-C15) + Glycerol 3-phosphate -> CMP + H+ + Phosphatidylglycerophosphate (13-methyltetradecanoyl, iso-C15) | cytosol | 2.7.8.5 | ABNIH1_RS32520 | -
isopentadecanoyl-Phosphatidylglycerophosphate phosphohydrolase | H2O + Phosphatidylglycerophosphate (13-methyltetradecanoyl, iso-C15) -> Phosphatidylglycerol (13-methyltetradecanoyl, iso-C15) + phosphate | cytosol | 3.1.3.27 | ABNIH1_RS34215 | -
isopentadecanoyl-CDPdiacylglycerol-serine O-phosphatidyltransferase | CDP-1,2-diisopentadecanoylglycerol (13-methyl-tetradecanoyl, iso-C15) + L-serine -> CMP + H+ + Phosphatidylserine (13-methyl-tetradecanoyl, iso-C15) | cytosol | 2.7.8.8 | ABNIH1_RS37305 | -
isopentadecanoyl-phosphatidylserine decarboxylase | H+ + Phosphatidylserine (13-methyl-tetradecanoyl, iso-C15) -> CO2 + Phosphatidylethanolamine (13-methyl-tetradecanoyl, iso-C15) | cytosol | 4.1.1.65 | ABNIH1_RS34145 | -
isohexadecanoyl-glycerol-3-phosphate O-acyltransferase | Glycerol 3-phosphate + H+ + fa6coa,Iso-C16:0 CoA Isohexadecanoyl-CoA -> 1-isohexadecanoyl-sn-glycerol 3-phosphate (14-methyl-pentadecanoyl, iso-C16) + CoA | cytosol | 2.3.1.15 | ABNIH1_RS37690 | -
isohexadecanoyl-1-acylglycerol-3-phosphate O-acyltransferase | 1-isohexadecanoyl-sn-glycerol 3-phosphate (14-methyl-pentadecanoyl, iso-C16) + fa6coa,Iso-C16:0 CoA Isohexadecanoyl-CoA -> CoA + H+ + 1,2-diisohexadecanoyl-sn-glycerol 3-phosphate (14-methyl-pentadecanoyl, iso-C16) | cytosol | 2.3.1.51 | ABNIH1_RS30240 or ABNIH1_RS21425 | -
isohexadecanoyl-phosphatidate cytidylyltransferase | CTP + H+ + 1,2-diisohexadecanoyl-sn-glycerol 3-phosphate (14-methyl-pentadecanoyl, iso-C16) -> CDP-1,2-diisohexadecanoylglycerol (14-methyl-pentadecanoyl, iso-C16) + Diphosphate | cytosol | 2.7.7.41 | ABNIH1_RS36480 | -
isohexadecanoyl-CDPdiacylglycerolsn-glycerol-3-phosphate 3-phosphatidyltransferase | CDP-1,2-diisohexadecanoylglycerol (14-methyl-pentadecanoyl, iso-C16) + Glycerol 3-phosphate -> CMP + H+ + Phosphatidylglycerophosphate (14-methylpentadecanoyl, iso-C16) | cytosol | 2.7.8.5 | ABNIH1_RS32520 | -
isohexadecanoyl-Phosphatidylglycerophosphate phosphohydrolase | H2O + Phosphatidylglycerophosphate (14-methylpentadecanoyl, iso-C16) -> Phosphatidylglycerol (14-methylpentadecanoyl, iso-C16) + phosphate | cytosol | 3.1.3.27 | ABNIH1_RS34215 | -
isohexadecanoyl-CDPdiacylglycerol-serine O-phosphatidyltransferase | CDP-1,2-diisohexadecanoylglycerol (14-methyl-pentadecanoyl, iso-C16) + L-serine -> CMP + H+ + Phosphatidylserine (14-methyl-pentadecanoyl, iso-C16) | cytosol | 2.7.8.8 | ABNIH1_RS37305 | -
isohexadecanoyl-phosphatidylserine decarboxylase | H+ + Phosphatidylserine (14-methyl-pentadecanoyl, iso-C16) -> CO2 + Phosphatidylethanolamine (14-methyl-pentadecanoyl, iso-C16) | cytosol | 4.1.1.65 | ABNIH1_RS34145 | -
isoheptadecanoyl-glycerol-3-phosphate O-acyltransferase | Glycerol 3-phosphate + fa11coa, Iso-C17:0 CoA Isoheptadecanoyl-CoA -> 1-isoheptadecanoyl-sn-glycerol 3-phosphate (15-methyl-hexadecanoyl, iso-C17) + CoA | cytosol | 2.3.1.15 | ABNIH1_RS37690 | -
isoheptadecanoyl-1-acylglycerol-3-phosphate O-acyltransferase | 1-isoheptadecanoyl-sn-glycerol 3-phosphate (15-methyl-hexadecanoyl, iso-C17) + fa11coa, Iso-C17:0 CoA Isoheptadecanoyl-CoA -> CoA + 1,2-diisoheptadecanoyl-sn-glycerol 3-phosphate (15-methyl-hexadecanoyl, iso-C17) | cytosol | 2.3.1.51 | ABNIH1_RS30240 or ABNIH1_RS21425 | -
isoheptadecanoyl-phosphatidate cytidylyltransferase | CTP + H+ + 1,2-diisoheptadecanoyl-sn-glycerol 3-phosphate (15-methyl-hexadecanoyl, iso-C17) -> CDP-1,2-diisoheptadecanoylglycerol (15-methyl-hexadecanoyl, iso-C17) + Diphosphate | cytosol | 2.7.7.41 | ABNIH1_RS36480 | -
isoheptadecanoyl-CDPdiacylglycerolsn-glycerol-3-phosphate 3-phosphatidyltransferase | CDP-1,2-diisoheptadecanoylglycerol (15-methyl-hexadecanoyl, iso-C17) + Glycerol 3-phosphate -> CMP + H+ + Phosphatidylglycerophosphate (15-methyl-hexadecanoyl, iso-C17) | cytosol | 2.7.8.5 | ABNIH1_RS32520 | -
isoheptadecanoyl-Phosphatidylglycerophosphate phosphohydrolase | H2O + Phosphatidylglycerophosphate (15-methyl-hexadecanoyl, iso-C17) -> Phosphatidylglycerol (15-methyl-hexadecanoyl, iso-C17) + phosphate | cytosol | 3.1.3.27 | ABNIH1_RS34215 | -
isoheptadecanoyl-CDPdiacylglycerol-serine O-phosphatidyltransferase | CDP-1,2-diisoheptadecanoylglycerol (15-methyl-hexadecanoyl, iso-C17) + L-serine -> CMP + H+ + Phosphatidylserine (15-methyl-hexadecanoyl, iso-C17) | cytosol | 2.7.8.8 | ABNIH1_RS37305 | -
isoheptadecanoyl-phosphatidylserine decarboxylase | H+ + Phosphatidylserine (15-methyl-hexadecanoyl, iso-C17) -> CO2 + Phosphatidylethanolamine (15-methyl-hexadecanoyl, iso-C17) | cytosol | 4.1.1.65 | ABNIH1_RS34145 | -
Glycerol-3-Phosphate Dehydrogenase (NAD) | Glycerol 3-phosphate + NAD+ <-> Dihydroxyacetone phosphate + H+ + NADH | cytosol | 1.1.1.94 | ABNIH1_RS23280 | -
Alkaline Phosphatase | Dihydroxyacetone phosphate + H2O -> glycerone + phosphate | cytosol | 3.1.3.1 | ABNIH1_RS33280 | -
glycerol-3-phosphate dehydrogenase (NADP) | Glycerol 3-phosphate + NADP+ -> Dihydroxyacetone phosphate + H+ + NADPH | cytosol | 1.1.1.94 | ABNIH1_RS23280 | -
glycerol-3-phosphate dehydrogenase (ubiquinone-8) | Glycerol 3-phosphate + Ubiquinone-8 -> Dihydroxyacetone phosphate + Ubiquinol-8 | cytosol | 1.1.99.5 | ABNIH1_RS30035 | -
glycerol-3-phosphate dehydrogenase (menaquinone-8) | Glycerol 3-phosphate + Menaquinone 8 -> Dihydroxyacetone phosphate + Menaquinol 8 | cytosol | 1.1.99.5 | ABNIH1_RS30035 | -
glycerol-3-phosphate dehydrogenase (demethylmenaquinone-8) | 2-Demethylmenaquinone 8 + Glycerol 3-phosphate -> 2-Demethylmenaquinol 8 + Dihydroxyacetone phosphate | cytosol | 1.1.99.5 | ABNIH1_RS30035 | -
glycerol 3 phosphate dehydrogenase FAD irreversible | FAD + Glycerol 3-phosphate -> Dihydroxyacetone phosphate + FADH2 | cytosol | - | ABNIH1_RS30035 | -
Phosphatidylserine syntase (n-C14:0) | CDP-1,2-ditetradecanoylglycerol + L-serine -> CMP + H+ + phosphatidylserine (ditetradecanoyl, n-C14:0) | cytosol | 2.7.8.8 | ABNIH1_RS37305 | -
Phosphatidylserine decarboxylase (n-C14:0) | H+ + phosphatidylserine (ditetradecanoyl, n-C14:0) -> CO2 + phosphatidylethanolamine (ditetradecanoyl, n-C14:0) | cytosol | 4.1.1.65 | ABNIH1_RS34145 | -
6-carboxyhexanoate-CoA ligase | ATP + CoA + Pimelate -> AMP + Pimeloyl-CoA + Diphosphate | cytosol | 6.2.1.14 | - | -
diacylglycerol kinase (n-C12:0) | 1,2-Diacyl-sn-glycerol (didodecanoyl, n-C12:0) + ATP -> ADP + H+ + 1,2-didodecanoyl-sn-glycerol 3-phosphate | cytosol | 2.7.1.107 | ABNIH1_RS30000 | -
diacylglycerol kinase (n-C14:0) | 1,2-Diacyl-sn-glycerol (ditetradecanoyl, n-C14:0) + ATP -> ADP + H+ + 1,2-ditetradecanoyl-sn-glycerol 3-phosphate | cytosol | 2.7.1.107 | ABNIH1_RS30000 | -
diacylglycerol kinase (n-C14:1) | 1,2-Diacyl-sn-glycerol (ditetradec-7-enoyl, n-C14:1) + ATP -> ADP + H+ + 1,2-ditetradec-7-enoyl-sn-glycerol 3-phosphate | cytosol | 2.7.1.107 | ABNIH1_RS30000 | -
diacylglycerol kinase (n-C16:0) | 1,2-Diacyl-sn-glycerol (dihexadecanoyl, n-C16:0) + ATP -> ADP + H+ + 1,2-dihexadecanoyl-sn-glycerol 3-phosphate | cytosol | 2.7.1.107 | ABNIH1_RS30000 | -
diacylglycerol kinase (n-C16:1) | 1,2-Diacyl-sn-glycerol (dihexadec-9-enoyl, n-C16:1) + ATP -> ADP + H+ + 1,2-dihexadec-9-enoyl-sn-glycerol 3-phosphate | cytosol | 2.7.1.107 | ABNIH1_RS30000 | -
diacylglycerol kinase (n-C18:0) | 1,2-Diacyl-sn-glycerol (dioctadecanoyl, n-C18:0) + ATP -> ADP + H+ + 1,2-dioctadecanoyl-sn-glycerol 3-phosphate | cytosol | 2.7.1.107 | ABNIH1_RS30000 | -
diacylglycerol kinase (n-C18:1) | 1,2-Diacyl-sn-glycerol (dioctadec-11-enoyl, n-C18:1) + ATP -> ADP + H+ + 1,2-dioctadec-11-enoyl-sn-glycerol 3-phosphate | cytosol | 2.7.1.107 | ABNIH1_RS30000 | -
Glycerophosphodiester Phosphodiesterase (Glycerophosphocholine) | sn-Glycero-3-phosphocholine + H2O -> Choline + Glycerol 3-phosphate + H+ | cytosol | 3.1.4.2, 3.1.4.46 | ABNIH1_RS20820 or ABNIH1_RS31955 | -
anteisoheptadecanoyl-Diacylglycerol kinase | 1,2-Dianteisoheptadecanoyl-sn-glycerol + ATP -> ADP + H+ + 1,2-dianteisoheptadecanoyl-sn-glycerol 3-phosphate (14-methyl-hexadecanoyl, anteiso-C17) | cytosol | 2.7.1.107 | ABNIH1_RS30000 | -
anteisopentadecanoyl-Diacylglycerol kinase | 1,2-Dianteisopentadecanoyl-sn-glycerol + ATP -> ADP + H+ + 1,2-dianteisopentadecanoyl-sn-glycerol 3-phosphate (12-methyl-tetradecanoyl, anteiso-C15) | cytosol | 2.7.1.107 | ABNIH1_RS30000 | -
isoheptadecanoyl-Diacylglycerol kinase | 1,2-Diisoheptadecanoyl-sn-glycerol + ATP -> ADP + H+ + 1,2-diisoheptadecanoyl-sn-glycerol 3-phosphate (15-methyl-hexadecanoyl, iso-C17) | cytosol | 2.7.1.107 | ABNIH1_RS30000 | -
isohexadecanoyl-Diacylglycerol kinase | 1,2-Diisohexadecanoyl-sn-glycerol + ATP -> ADP + H+ + 1,2-diisohexadecanoyl-sn-glycerol 3-phosphate (14-methyl-pentadecanoyl, iso-C16) | cytosol | 2.7.1.107 | ABNIH1_RS30000 | -
isopentadecanoyl-Diacylglycerol kinase | 1,2-Diisopentadecanoyl-sn-glycerol + ATP -> ADP + H+ + 1,2-diisopentadecanoyl-sn-glycerol 3-phosphate (13-methyl-tetradecanoyl, iso-C15) | cytosol | 2.7.1.107 | ABNIH1_RS30000 | -
isotetradecanoyl-Diacylglycerol kinase | 1,2-Diisotetradecanoyl-sn-glycerol + ATP -> ADP + H+ + 1,2-diisotetradecanoyl-sn-glycerol 3-phosphate (12-methyl-tridecanoyl, iso-C14) | cytosol | 2.7.1.107 | ABNIH1_RS30000 | -
Lysophospholipase L1 (2-acylglycerophosphoethanolamine, n-C12:0) | 1-Acyl-sn-glycero-3-phosphoethanolamine (n-C12:0) + H2O -> laurate + sn-Glycero-3-phosphoethanolamine + H+ | cytosol | 3.1.1.5 | ABNIH1_RS23740 or ABNIH1_RS23530 or ABNIH1_RS22485 or ABNIH1_RS22215 | -
Glycerophosphodiester phosphodiesterase (Glycerophosphoethanolamine) | sn-Glycero-3-phosphoethanolamine + H2O -> Ethanolamine + Glycerol 3-phosphate + H+ | cytosol | 3.1.4.46 | ABNIH1_RS31955 or ABNIH1_RS20820 | -
Lysophospholipase L1 (2-acylglycerophosphoethanolamine, n-C14:0) | 1-Acyl-sn-glycero-3-phosphoethanolamine (n-C14:0) + H2O -> sn-Glycero-3-phosphoethanolamine + H+ + tetradecanoate (n-C14:0) | cytosol | 3.1.1.5 | ABNIH1_RS23530 or ABNIH1_RS23740 or ABNIH1_RS22485 or ABNIH1_RS22215 | -
Lysophospholipase L1 (2-acylglycerophosphoethanolamine, n-C14:1) | 1-Acyl-sn-glycero-3-phosphoethanolamine (n-C14:1) + H2O -> sn-Glycero-3-phosphoethanolamine + H+ + tetradecenoate (n-C14:1) | cytosol | 3.1.1.5 | ABNIH1_RS23740 or ABNIH1_RS23530 or ABNIH1_RS22485 or ABNIH1_RS22215 | -
Lysophospholipase L1 (2-acylglycerophosphoethanolamine, n-C16:0) | 1-Acyl-sn-glycero-3-phosphoethanolamine (n-C16:0) + H2O -> sn-Glycero-3-phosphoethanolamine + H+ + Hexadecanoate (n-C16:0) | cytosol | 3.1.1.5 | ABNIH1_RS22485 or ABNIH1_RS22215 or ABNIH1_RS23740 or ABNIH1_RS23530 | -
Lysophospholipase L1 (2-acylglycerophosphoethanolamine, n-C16:1) | 1-Acyl-sn-glycero-3-phosphoethanolamine (n-C16:1) + H2O -> sn-Glycero-3-phosphoethanolamine + H+ + Hexadecenoate (n-C16:1) | cytosol | 3.1.1.5 | ABNIH1_RS23740 or ABNIH1_RS23530 or ABNIH1_RS22215 or ABNIH1_RS22485 | -
Lysophospholipase L1 (2-acylglycerophosphoethanolamine, n-C18:0) | 1-Acyl-sn-glycero-3-phosphoethanolamine (n-C18:0) + H2O -> sn-Glycero-3-phosphoethanolamine + H+ + octadecanoate (n-C18:0) | cytosol | 3.1.1.5 | ABNIH1_RS22485 or ABNIH1_RS22215 or ABNIH1_RS23740 or ABNIH1_RS23530 | -
Lysophospholipase L1 (2-acylglycerophosphoethanolamine, n-C18:1) | 1-Acyl-sn-glycero-3-phosphoethanolamine (n-C18:1) + H2O -> sn-Glycero-3-phosphoethanolamine + H+ + octadecenoate (n-C18:1) | cytosol | 3.1.1.5 | ABNIH1_RS23740 or ABNIH1_RS23530 or ABNIH1_RS22485 or ABNIH1_RS22215 | -
Lysophospholipase L1 (2-acylglycerophosphoglycerol, n-C12:0) | 1-Acyl-sn-glycero-3-phosphoglycerol (n-C12:0) + H2O -> laurate + Glycerophosphoglycerol + H+ | cytosol | 3.1.1.5 | ABNIH1_RS22485 or ABNIH1_RS22215 or ABNIH1_RS23530 or ABNIH1_RS23740 | -
Glycerophosphodiester phosphodiesterase (Glycerophosphoglycerol) | Glycerophosphoglycerol + H2O -> Glycerol 3-phosphate + Glycerol + H+ | cytosol | 3.1.4.46 | ABNIH1_RS20820 or ABNIH1_RS31955 | -
Lysophospholipase L1 (2-acylglycerophosphoglycerol, n-C14:0) | 1-Acyl-sn-glycero-3-phosphoglycerol (n-C14:0) + H2O -> Glycerophosphoglycerol + H+ + tetradecanoate (n-C14:0) | cytosol | 3.1.1.5 | ABNIH1_RS22485 or ABNIH1_RS22215 or ABNIH1_RS23740 or ABNIH1_RS23530 | -
Lysophospholipase L1 (2-acylglycerophosphoglycerol, n-C14:1) | 1-Acyl-sn-glycero-3-phosphoglycerol (n-C14:1) + H2O -> Glycerophosphoglycerol + H+ + tetradecenoate (n-C14:1) | cytosol | 3.1.1.5 | ABNIH1_RS23740 or ABNIH1_RS23530 or ABNIH1_RS22215 or ABNIH1_RS22485 | -
Lysophospholipase L1 (2-acylglycerophosphoglycerol, n-C16:0) | 1-Acyl-sn-glycero-3-phosphoglycerol (n-C16:0) + H2O -> Glycerophosphoglycerol + H+ + Hexadecanoate (n-C16:0) | cytosol | 3.1.1.5 | ABNIH1_RS23740 or ABNIH1_RS23530 or ABNIH1_RS22485 or ABNIH1_RS22215 | -
Lysophospholipase L1 (2-acylglycerophosphoglycerol, n-C16:1) | 1-Acyl-sn-glycero-3-phosphoglycerol (n-C16:1) + H2O -> Glycerophosphoglycerol + H+ + Hexadecenoate (n-C16:1) | cytosol | 3.1.1.5 | ABNIH1_RS22485 or ABNIH1_RS22215 or ABNIH1_RS23530 or ABNIH1_RS23740 | -
Lysophospholipase L1 (2-acylglycerophosphoglycerol, n-C18:0) | 1-Acyl-sn-glycero-3-phosphoglycerol (n-C18:0) + H2O -> Glycerophosphoglycerol + H+ + octadecanoate (n-C18:0) | cytosol | 3.1.1.5 | ABNIH1_RS23740 or ABNIH1_RS23530 or ABNIH1_RS22485 or ABNIH1_RS22215 | -
Lysophospholipase L1 (2-acylglycerophosphoglycerol, n-C18:1) | 1-Acyl-sn-glycero-3-phosphoglycerol (n-C18:1) + H2O -> Glycerophosphoglycerol + H+ + octadecenoate (n-C18:1) | cytosol | 3.1.1.5 | ABNIH1_RS23530 or ABNIH1_RS23740 or ABNIH1_RS22215 or ABNIH1_RS22485 | -
Lysophospholipase L2 (2-acylglycerophosphotidate, n-C12:0) | 2-dodecanoyl-sn-glycerol 3-phosphate + H2O -> laurate + Glycerol 3-phosphate + 2 H+ | cytosol | 3.1.1.5 | ABNIH1_RS22485 or ABNIH1_RS22215 or ABNIH1_RS23530 or ABNIH1_RS23740 | -
Lysophospholipase L2 (2-acylglycerophosphotidate, n-C14:0) | 2-tetradecanoyl-sn-glycerol 3-phosphate + H2O -> Glycerol 3-phosphate + 2 H+ + tetradecanoate (n-C14:0) | cytosol | 3.1.1.5 | ABNIH1_RS23530 or ABNIH1_RS23740 or ABNIH1_RS22215 or ABNIH1_RS22485 | -
Lysophospholipase L2 (2-acylglycerophosphotidate, n-C14:1) | 2-tetradec-7-enoyl-sn-glycerol 3-phosphate + H2O -> Glycerol 3-phosphate + 2 H+ + tetradecenoate (n-C14:1) | cytosol | 3.1.1.5 | ABNIH1_RS23530 or ABNIH1_RS23740 or ABNIH1_RS22215 or ABNIH1_RS22485 | -
Lysophospholipase L2 (2-acylglycerophosphotidate, n-C16:0) | 2-hexadecanoyl-sn-glycerol 3-phosphate + H2O -> Glycerol 3-phosphate + 2 H+ + Hexadecanoate (n-C16:0) | cytosol | 3.1.1.5 | ABNIH1_RS23740 or ABNIH1_RS23530 or ABNIH1_RS22485 or ABNIH1_RS22215 | -
Lysophospholipase L2 (2-acylglycerophosphotidate, n-C16:1) | 2-hexadec-9-enoyl-sn-glycerol 3-phosphate + H2O -> Glycerol 3-phosphate + 2 H+ + Hexadecenoate (n-C16:1) | cytosol | 3.1.1.5 | ABNIH1_RS22215 or ABNIH1_RS22485 or ABNIH1_RS23530 or ABNIH1_RS23740 | -
Lysophospholipase L2 (2-acylglycerophosphotidate, n-C18:0) | 2-octadecanoyl-sn-glycerol 3-phosphate + H2O -> Glycerol 3-phosphate + 2 H+ + octadecanoate (n-C18:0) | cytosol | 3.1.1.5 | ABNIH1_RS23530 or ABNIH1_RS23740 or ABNIH1_RS22215 or ABNIH1_RS22485 | -
Lysophospholipase L2 (2-acylglycerophosphotidate, n-C18:1) | 2-octadec-11-enoyl-sn-glycerol 3-phosphate + H2O -> Glycerol 3-phosphate + 2 H+ + octadecenoate (n-C18:1) | cytosol | 3.1.1.5 | ABNIH1_RS23740 or ABNIH1_RS23530 or ABNIH1_RS22485 or ABNIH1_RS22215 | -
Lysophospholipase L2 (2-acylglycerophosphoethanolamine, n-C12:0) | 2-Acyl-sn-glycero-3-phosphoethanolamine (n-C12:0) + H2O -> laurate + sn-Glycero-3-phosphoethanolamine + H+ | cytosol | 3.1.1.5 | ABNIH1_RS23740 or ABNIH1_RS23530 or ABNIH1_RS22215 or ABNIH1_RS22485 | -
Lysophospholipase L2 (2-acylglycerophosphoethanolamine, n-C14:0) | 2-Acyl-sn-glycero-3-phosphoethanolamine (n-C14:0) + H2O -> sn-Glycero-3-phosphoethanolamine + H+ + tetradecanoate (n-C14:0) | cytosol | 3.1.1.5 | ABNIH1_RS23740 or ABNIH1_RS23530 or ABNIH1_RS22485 or ABNIH1_RS22215 | -
Lysophospholipase L2 (2-acylglycerophosphoethanolamine, n-C14:1) | 2-Acyl-sn-glycero-3-phosphoethanolamine (n-C14:1) + H2O -> sn-Glycero-3-phosphoethanolamine + H+ + tetradecenoate (n-C14:1) | cytosol | 3.1.1.5 | ABNIH1_RS23740 or ABNIH1_RS23530 or ABNIH1_RS22215 or ABNIH1_RS22485 | -
Lysophospholipase L2 (2-acylglycerophosphoethanolamine, n-C16:0) | 2-Acyl-sn-glycero-3-phosphoethanolamine (n-C16:0) + H2O -> sn-Glycero-3-phosphoethanolamine + H+ + Hexadecanoate (n-C16:0) | cytosol | 3.1.1.5 | ABNIH1_RS23530 or ABNIH1_RS23740 or ABNIH1_RS22485 or ABNIH1_RS22215 | -
Lysophospholipase L2 (2-acylglycerophosphoethanolamine, n-C16:1) | 2-Acyl-sn-glycero-3-phosphoethanolamine (n-C16:1) + H2O -> sn-Glycero-3-phosphoethanolamine + H+ + Hexadecenoate (n-C16:1) | cytosol | 3.1.1.5 | ABNIH1_RS23740 or ABNIH1_RS23530 or ABNIH1_RS22215 or ABNIH1_RS22485 | -
Lysophospholipase L2 (2-acylglycerophosphoethanolamine, n-C18:0) | 2-Acyl-sn-glycero-3-phosphoethanolamine (n-C18:0) + H2O -> sn-Glycero-3-phosphoethanolamine + H+ + octadecanoate (n-C18:0) | cytosol | 3.1.1.5 | ABNIH1_RS22485 or ABNIH1_RS22215 or ABNIH1_RS23530 or ABNIH1_RS23740 | -
Lysophospholipase L2 (2-acylglycerophosphoethanolamine, n-C18:1) | 2-Acyl-sn-glycero-3-phosphoethanolamine (n-C18:1) + H2O -> sn-Glycero-3-phosphoethanolamine + H+ + octadecenoate (n-C18:1) | cytosol | 3.1.1.5 | ABNIH1_RS22215 or ABNIH1_RS22485 or ABNIH1_RS23740 or ABNIH1_RS23530 | -
Lysophospholipase L2 (2-acylglycerophosphoglycerol, n-C12:0) | 2-Acyl-sn-glycero-3-phosphoglycerol (n-C12:0) + H2O -> laurate + Glycerophosphoglycerol + H+ | cytosol | 3.1.1.5 | ABNIH1_RS23740 or ABNIH1_RS23530 or ABNIH1_RS22485 or ABNIH1_RS22215 | -
Lysophospholipase L2 (2-acylglycerophosphoglycerol, n-C14:0) | 2-Acyl-sn-glycero-3-phosphoglycerol (n-C14:0) + H2O -> Glycerophosphoglycerol + H+ + tetradecanoate (n-C14:0) | cytosol | 3.1.1.5 | ABNIH1_RS22215 or ABNIH1_RS22485 or ABNIH1_RS23740 or ABNIH1_RS23530 | -
Lysophospholipase L2 (2-acylglycerophosphoglycerol, n-C14:1) | 2-Acyl-sn-glycero-3-phosphoglycerol (n-C14:1) + H2O -> Glycerophosphoglycerol + H+ + tetradecenoate (n-C14:1) | cytosol | 3.1.1.5 | ABNIH1_RS23740 or ABNIH1_RS23530 or ABNIH1_RS22215 or ABNIH1_RS22485 | -
Lysophospholipase L2 (2-acylglycerophosphoglycerol, n-C16:0) | 2-Acyl-sn-glycero-3-phosphoglycerol (n-C16:0) + H2O -> Glycerophosphoglycerol + H+ + Hexadecanoate (n-C16:0) | cytosol | 3.1.1.5 | ABNIH1_RS22215 or ABNIH1_RS22485 or ABNIH1_RS23740 or ABNIH1_RS23530 | -
Lysophospholipase L2 (2-acylglycerophosphoglycerol, n-C16:1) | 2-Acyl-sn-glycero-3-phosphoglycerol (n-C16:1) + H2O -> Glycerophosphoglycerol + H+ + Hexadecenoate (n-C16:1) | cytosol | 3.1.1.5 | ABNIH1_RS23530 or ABNIH1_RS23740 or ABNIH1_RS22215 or ABNIH1_RS22485 | -
Lysophospholipase L2 (2-acylglycerophosphoglycerol, n-C18:0) | 2-Acyl-sn-glycero-3-phosphoglycerol (n-C18:0) + H2O -> Glycerophosphoglycerol + H+ + octadecanoate (n-C18:0) | cytosol | 3.1.1.5 | ABNIH1_RS23740 or ABNIH1_RS23530 or ABNIH1_RS22485 or ABNIH1_RS22215 | -
Lysophospholipase L2 (2-acylglycerophosphoglycerol, n-C18:1) | 2-Acyl-sn-glycero-3-phosphoglycerol (n-C18:1) + H2O -> Glycerophosphoglycerol + H+ + octadecenoate (n-C18:1) | cytosol | 3.1.1.5 | ABNIH1_RS22485 or ABNIH1_RS22215 or ABNIH1_RS23740 or ABNIH1_RS23530 | -